# Cardiolipin Biosynthesis CL(i-12:0/i-22:0/i-18:0/i-22:0) (SMP0054525, PW055433)

Organism: Homo sapiens
Category: Disease

## Summary
Cardiolipin (CL) is an important component of the inner mitochondrial membrane where it constitutes about 20% of the total lipid composition. It is essential for the optimal function of numerous enzymes that are involved in mitochondrial energy metabolism. (Wikipedia) Cardiolipin biosynthesis occurs mainly in the mitochondria, but there also exists an alternative synthesis route for CDP-diacylglycerol that takes place in the endoplasmic reticulum. This second route may supplement this pathway. All membrane-localized enzymes are coloured dark green in the image. First, dihydroxyacetone phosphate (or glycerone phosphate) from glycolysis is used by the cytosolic enzyme glycerol-3-phosphate dehydrogenase [NAD(+)] to synthesize sn-glycerol 3-phosphate. Second, the mitochondrial outer membrane enzyme glycerol-3-phosphate acyltransferase esterifies an acyl-group to the sn-1 position of sn-glycerol 3-phosphate to form 1-acyl-sn-glycerol 3-phosphate (lysophosphatidic acid or LPA). Third, the enzyme 1-acyl-sn-glycerol-3-phosphate acyltransferase converts LPA into phosphatidic acid (PA or 1,2-diacyl-sn-glycerol 3-phosphate) by esterifying an acyl-group to the sn-2 position of the glycerol backbone. PA is then transferred to the inner mitochondrial membrane to continue cardiolipin synthesis. Fourth, magnesium-dependent phosphatidate cytidylyltransferase catalyzes the conversion of PA into CDP-diacylglycerol. Fifth, CDP-diacylglycerol--glycerol-3-phosphate 3-phosphatidyltransferase synthesizes phosphatidylglycerophosphate (PGP). Sixth, phosphatidylglycerophosphatase and protein-tyrosine phosphatase dephosphorylates PGP to form phosphatidylglycerol (PG). Last, cardiolipin synthase catalyzes the synthesis of cardiolipin by transferring a phosphatidyl group from a second CDP-diacylglycerol to PG. It requires a divalent metal cation cofactor. Newly synthesized cardiolipins undergo remodeling, a process carried out by the enzyme tafazzin. A mutated tafazzin gene disrupts this post-synthetic remodeling and causes Barth syndrome (BTHS), an X-linked human disease (PMID: 16973164). BTHS patients seem to lack acyl specificity and consequently, many potential cardiolipin species can exist (PMID: 16226238).

## Reactions and transport
1. NADH + Dihydroxyacetone phosphate + Hydrogen Ion => NAD + Glycerol 3-phosphate; enzyme: Glycerol-3-phosphate dehydrogenase [NAD(+)], cytoplasmic (GPD1)
2. Isododecanoyl-CoA + Glycerol 3-phosphate => Coenzyme A + LPA(i-12:0/0:0); enzyme: Glycerol-3-phosphate acyltransferase 1, mitochondrial (GPAM)
3. LPA(i-12:0/0:0) + Isodocosanoyl-CoA => Coenzyme A + PA(i-12:0/i-22:0); enzyme: 1-acyl-sn-glycerol-3-phosphate acyltransferase epsilon (AGPAT5)
4. PA(i-12:0/i-22:0) + Cytidine triphosphate => CDP-DG(i-12:0/i-22:0) + Pyrophosphate; enzyme: Phosphatidate cytidylyltransferase 2 (CDS2); EC 2.7.7.41
5. CDP-DG(i-12:0/i-22:0) + Glycerol 3-phosphate => Cytidine monophosphate + PGP(i-12:0/i-22:0); enzyme: CDP-diacylglycerol--glycerol-3-phosphate 3-phosphatidyltransferase, mitochondrial (PGS1); EC 2.7.8.5
6. Water + PGP(i-12:0/i-22:0) => PG(i-12:0/i-22:0) + Phosphate; enzyme: Phosphatidylglycerophosphatase and protein-tyrosine phosphatase 1 (PTPMT1)
7. PG(i-12:0/i-22:0) + CDP-DG(i-18:0/i-22:0) => Cytidine monophosphate + CL(i-12:0/i-22:0/i-18:0/i-22:0); enzyme: Cardiolipin synthase (CRLS1)

## Linked pathways
Glycolysis via Dihydroxyacetone phosphate

## Proteins
Phosphatidate cytidylyltransferase 2 (CDS2, O95674); Cardiolipin synthase (CRLS1, Q9UJA2); CDP-diacylglycerol--glycerol-3-phosphate 3-phosphatidyltransferase, mitochondrial (PGS1, Q32NB8); Glycerol-3-phosphate acyltransferase 1, mitochondrial (GPAM, Q9HCL2); Glycerol-3-phosphate dehydrogenase [NAD(+)], cytoplasmic (GPD1, P21695); Phosphatidylglycerophosphatase and protein-tyrosine phosphatase 1 (PTPMT1, Q8WUK0); 1-acyl-sn-glycerol-3-phosphate acyltransferase epsilon (AGPAT5, Q9NUQ2)

## Metabolites
CDP-DG(i-12:0/i-22:0); CDP-DG(i-18:0/i-22:0); CL(i-12:0/i-22:0/i-18:0/i-22:0); Coenzyme A; Cytidine monophosphate; Cytidine triphosphate; Dihydroxyacetone phosphate; Glycerol 3-phosphate; Hydrogen Ion; Isodocosanoyl-CoA; Isododecanoyl-CoA; LPA(i-12:0/0:0); NAD; NADH; PA(i-12:0/i-22:0); PG(i-12:0/i-22:0); PGP(i-12:0/i-22:0); Phosphate; Pyrophosphate; Water

## References
PMID 16678169, PMID 21173190, PMID 22409430, PMID 18238778, PMID 16460752, PMID 24549054, PMID 7772607, PMID 14702039, PMID 17974005